One subsystem of iCTH725 (maranasgroup/iCTH669), a genome-scale metabolic model of an organism or community that the file does not name: 3 reactions and 2 genes.
The model file names no subsystems; reactions are grouped by the subsystem or pathway that their identifiers have in BiGG, VMH, KEGG or MetaCyc, so a group may be only a fragment of its pathway.

1. meso-2,6-diaminoheptanedioate:NADP+ oxidoreductase (deaminating), EC 1.4.1.16
   L-2-Amino-6-oxopimelate + H plus c + NADPH_c + NH3_c → meso 2 6 Diaminopimelate c + H2O_c + NADP_c  (cytosol)
   Genes: CLO1313_RS06575_CDS_1

2. L-2,3,4,5-tetrahydrodipicolinate N2-acetyltransferase, EC 2.3.1.89
   Acetyl CoA c + H2O_c + tetrahydrodipicolinate_c → CoA_c + L 2 Acetamido 6 oxopimelate c  (cytosol)

3. E N-acetyl-L,L-diaminopimelate aminotransferase, EC 2.6.1.-
   L Glutamate c + L 2 Acetamido 6 oxopimelate c → 2 Oxoglutarate c + N acetyl LL 2 6 diaminopimelate c  (cytosol)
   Genes: CLO1313_RS09395_CDS_1

Genes: CLO1313_RS06575_CDS_1, CLO1313_RS09395_CDS_1

Subsystem: Lysine biosynthesis